AGORA2 Salmonella enterica subsp enterica serovar Agona str 53 F 08: Others
Organism: Salmonella enterica subsp enterica serovar Agona str 53 F 08
7 reactions and 10 genes.

- L-Carnitinyl-CoA ⇌ crotonobetainyl-CoA + H2O in the cytosol. Carnityl-CoA dehydratse (EC 4.2.1.149), encoded by SA53_RS11125 or WP_000004376.1. MetaNetX MNXR20191.
- 2,3-Dihydroxybenzoate + ATP + H+ → (2,3-Dihydroxybenzoyl)adenylate + Diphosphate in the cytosol. 2,3-dihydroxybenzoate adenylate synthase (EC 2.7.7.58), encoded by SA53_RS08835. MetaNetX MNXR1543.
- L-Arginyl-Protein + H2O + H+ ⇌ Ammonium + Protein L-citrulline in the cytosol. Protein arginine iminohydrolase, encoded by SA53_RS08490.
- NADP+ + Protein dithiol ⇌ H+ + NADPH + Protein disulfide in the cytosol. NADPH protein-disulfide oxidoreductase, encoded by SA53_RS12145. MetaNetX MNXR7442.
- Ubiquinone-8 + Tricarballylate → cis-Aconitate + Ubiquinol-8 in the cytosol. Tricarballylate oxidase, encoded by SA53_RS07905 and SA53_RS07910. MetaNetX MNXR80843.
- ATP + Dephospho-CoA + H+ ⇌ Adenine + 2-(5-triphosphoribosyl)-3-dephospho-CoA in the cytosol. triphosphoribosyl-dephospho-CoA synthase, encoded by WP_000706208.1 or SA53_RS14575.
- H2O + Peptide-L-methionine + Oxidized thioredoxin ⇌ Peptide-L-methionine (R)-S-oxide + Reduced thioredoxin in the cytosol. Peptide-methionine thioredoxin-disulfide S-oxidoreductase, encoded by SA53_RS19690. MetaNetX MNXR85179.